Path2Models BMID000000140801: Citrate cycle (TCA cycle)
Organism: Nitratiruptor sp. (strain SB155-2)
26 reactions and 46 genes.
The model assigns no subsystems; reactions are grouped by the KEGG pathway of their KEGG reaction, so a group may be only a fragment of its pathway. Arrows are two-way because the pipeline did not curate directions.

1. oxalosuccinate carboxy-lyase (2-oxoglutarate-forming), EC 1.1.1.41, 1.1.1.42, 4.1.1.-
   H(+) + oxalatosuccinate(3-) <=> CO(2) + 2-oxoglutarate  (intracellular)
   Genes: NIS_0834 or MetaCyc_GHA5_873_MONOMER
   KEGG R00268

2. 2-oxoglutarate:ferredoxin oxidoreductase (decarboxylating), EC 1.2.7.3
   2 H(+) + CO(2) + 2 reduced ferredoxin + succinyl-CoA(5-) <=> CoA + 2 oxidized ferredoxin + 2-oxoglutarate  (intracellular)
   Genes: NIS_0841 or NIS_0842 or NIS_0843 or NIS_0844 or NIS_0931
   KEGG R01197

3. Isocitrate:NAD+ oxidoreductase (decarboxylating), EC 1.1.1.286, 1.1.1.41
   NAD(+) + isocitrate(3-) <=> NADH(2-) + CO(2) + 2-oxoglutarate  (intracellular)
   Genes: NIS_0834
   KEGG R00709

4. R00621, EC 1.2.4.2
   2 H(+) + 2-oxoglutarate + Thiamine diphosphate <=> CO(2) + 3-Carboxy-1-hydroxypropyl-ThPP  (intracellular)
   Genes: NIS_0841 or NIS_0842 or NIS_0843 or NIS_0844 or NIS_0931
   KEGG R00621

5. R03316, EC 1.2.4.2
   [Dihydrolipoyllysine-residue succinyltransferase] S-succinyldihydrolipoyllysine + Thiamine diphosphate <=> 3-Carboxy-1-hydroxypropyl-ThPP + Enzyme N6-(lipoyl)lysine  (intracellular)
   Genes: NIS_0841 or NIS_0842 or NIS_0843 or NIS_0844 or NIS_0931
   KEGG R03316

6. R03270, EC 1.2.4.1
   H(+) + [Dihydrolipoyllysine-residue acetyltransferase] S-acetyldihydrolipoyllysine + Thiamine diphosphate <=> 2-Hydroxyethyl-ThPP + Enzyme N6-(lipoyl)lysine  (intracellular)
   Genes: NIS_0933 or NIS_0934 or NIS_0931 or NIS_0932 or NIS_1602 or NIS_1603 or NIS_1604 or NIS_1605
   KEGG R03270

7. pyruvate:thiamin diphosphate acetaldehydetransferase (decarboxylating), EC 1.2.4.1, 2.2.1.6, 4.1.1.1
   H(+) + H(+) + pyruvate + Thiamine diphosphate <=> CO(2) + 2-Hydroxyethyl-ThPP  (intracellular)
   Genes: NIS_0933 or NIS_0934 or NIS_0810 or NIS_0811 or NIS_0931 or NIS_0932 or NIS_1602 or NIS_1603 or NIS_1604 or NIS_1605 or MetaCyc_GHA5_972_MONOMER or MetaCyc_GHA5_973_MONOMER
   KEGG R00014

8. ATP:oxaloacetate carboxy-lyase (transphosphorylating;phosphoenolpyruvate-forming), EC 4.1.1.49
   CO(2) + ADP + phosphoenolpyruvate <=> ATP + oxaloacetate  (intracellular)
   Genes: NIS_0043 or MetaCyc_GHA5_43_MONOMER
   KEGG R00341

9. acetyl-CoA:oxaloacetate C-acetyltransferase [(pro-S)-carboxymethyl-forming, ADP-phosphorylating], EC 2.3.3.8, 4.1.3.6
   CoA + citrate + ATP <=> acetyl-CoA(4-) + oxaloacetate + ADP + phosphate  (intracellular)
   Genes: NIS_0652 or NIS_0653 or NIS_0713 or MetaCyc_GHA5_680_MONOMER or MetaCyc_GHA5_681_MONOMER
   KEGG R00352

10. acetyl-CoA:enzyme N6-(dihydrolipoyl)lysine S-acetyltransferase, EC 2.3.1.12
   dihydrolipoylprotein + acetyl-CoA(4-) <=> CoA + [Dihydrolipoyllysine-residue acetyltransferase] S-acetyldihydrolipoyllysine  (intracellular)
   Genes: NIS_0932 or NIS_0931 or NIS_0933 or NIS_0934 or NIS_1602 or NIS_1603 or NIS_1604 or NIS_1605
   KEGG R02569

11. pyruvate:ferredoxin 2-oxidoreductase (CoA-acetylating), EC 1.2.7.-, 1.2.7.1
   H(+) + CO(2) + reduced ferredoxin + acetyl-CoA(4-) <=> CoA + oxidized ferredoxin + pyruvate  (intracellular)
   Genes: NIS_1602 or NIS_1603 or NIS_1604 or NIS_1605 or NIS_0931 or NIS_0932 or NIS_0933 or NIS_0934 or MetaCyc_GHA5_1647_MONOMER or MetaCyc_GHA5_1648_MONOMER or MetaCyc_GHA5_1649_MONOMER or MetaCyc_GHA5_1650_MONOMER
   KEGG R01196

12. Pyruvate:carbon-dioxide ligase (ADP-forming), EC 6.4.1.1
   pyruvate + ATP + bicarbonate <=> H(+) + oxaloacetate + ADP + phosphate  (intracellular)
   Genes: NIS_1303 or NIS_1302 or NIS_1304
   KEGG R00344

13. (S)-malate:NAD+ oxidoreductase, EC 1.1.1.299, 1.1.1.37, 1.1.1.38
   H(+) + NADH(2-) + oxaloacetate <=> NAD(+) + (S)-malate  (intracellular)
   Genes: NIS_0835 or MetaCyc_GHA5_1685_MONOMER or MetaCyc_GHA5_874_MONOMER
   KEGG R00342

14. (S)-malate hydro-lyase (fumarate-forming), EC 4.2.1.2
   H2O + fumarate(2-) <=> (S)-malate  (intracellular)
   Genes: NIS_0836 or NIS_0837 or MetaCyc_GHA5_875_MONOMER or MetaCyc_GHA5_876_MONOMER
   KEGG R01082

15. enzyme N6-(dihydrolipoyl)lysine:NAD+ oxidoreductase, EC 1.8.1.4
   H(+) + NADH(2-) + Enzyme N6-(lipoyl)lysine <=> dihydrolipoylprotein + NAD(+)  (intracellular)
   Genes: NIS_0931 or NIS_0841 or NIS_0842 or NIS_0843 or NIS_0844 or NIS_0932 or NIS_0933 or NIS_0934 or NIS_1602 or NIS_1603 or NIS_1604 or NIS_1605
   KEGG R07618

16. succinyl-CoA:enzyme N6-(dihydrolipoyl)lysine S-succinyltransferase, EC 2.3.1.61
   dihydrolipoylprotein + succinyl-CoA(5-) <=> CoA + [Dihydrolipoyllysine-residue succinyltransferase] S-succinyldihydrolipoyllysine  (intracellular)
   Genes: NIS_0841 or NIS_0842 or NIS_0843 or NIS_0844 or NIS_0931
   KEGG R02570

17. acetyl-CoA:oxaloacetate C-acetyltransferase (thioester-hydrolysing), EC 2.3.3.1, 2.3.3.3, 4.1.3.7
   H2O + acetyl-CoA(4-) + oxaloacetate <=> H(+) + CoA + citrate  (intracellular)
   Genes: NIS_0652 or NIS_0653 or NIS_0713
   KEGG R00351

18. citrate hydro-lyase (cis-aconitate-forming), EC 4.2.1.3, 4.2.1.4
   H2O + cis-aconitate(3-) <=> citrate  (intracellular)
   Genes: NIS_0828 or MetaCyc_GHA5_867_MONOMER
   KEGG R01325

19. GTP:oxaloacetate carboxy-lyase (adding GTP;phosphoenolpyruvate-forming), EC 4.1.1.32
   H(+) + oxaloacetate + GTP <=> CO(2) + GDP(2-) + phosphoenolpyruvate  (intracellular)
   Genes: NIS_0043
   KEGG R00431

20. ITP:oxaloacetate carboxy-lyase (adding ITP; phosphoenolpyruvate-forming), EC 4.1.1.32, 4.1.1.49
   H(+) + CO(2) + phosphoenolpyruvate + IDP <=> ITP(3-) + oxaloacetate  (intracellular)
   Genes: NIS_0043
   KEGG R00726

21. Succinate:CoA ligase (IDP-forming), EC 6.2.1.4
   H(+) + phosphate + IDP + succinyl-CoA(5-) <=> CoA + succinate(2-) + ITP(3-)  (intracellular)
   Genes: NIS_0838 or NIS_0839
   KEGG R00727

22. Succinate:CoA ligase (ADP-forming), EC 6.2.1.4, 6.2.1.5
   ADP + phosphate + succinyl-CoA(5-) <=> CoA + succinate(2-) + ATP  (intracellular)
   Genes: NIS_0838 or NIS_0839
   KEGG R00405

23. Succinate:CoA ligase (GDP-forming), EC 6.2.1.4
   H(+) + CoA + succinate(2-) + GTP <=> GDP(2-) + phosphate + succinyl-CoA(5-)  (intracellular)
   Genes: NIS_0838 or NIS_0839
   KEGG R00432

24. Succinate:ubiquinone oxidoreductase, EC 1.3.5.1
   succinate(2-) + Ubiquinone <=> Ubiquinol + fumarate(2-)  (intracellular)
   Genes: NIS_0688 or NIS_0689 or NIS_0690
   KEGG R02164

25. Isocitrate:NADP+ oxidoreductase, EC 1.1.1.42
   H(+) + oxalatosuccinate(3-) + NADPH <=> NADP(+) + isocitrate(3-)  (intracellular)
   Genes: NIS_0834
   KEGG R01899

26. isocitrate hydro-lyase (cis-aconitate-forming), EC 4.2.1.3
   H2O + cis-aconitate(3-) <=> isocitrate(3-)  (intracellular)
   Genes: NIS_0828
   KEGG R01900